One subsystem of Generated by homology with MetaCyc database (JunGeng/Microbiota-D3), a genome-scale metabolic model of Clostridium sp. HGF2: 4 reactions and 7 genes.

1. branched-chain-amino-acid aminotransferase;isoleucine transaminase;L-isoleucine:2-oxoglutarate aminotransferase, EC 2.6.1.42
   2-oxoglutarate + L-isoleucine <=> (S)-3-methyl-2-oxopentanoate + L-glutamate  (system)
   Genes: WP_002605809.1 or WP_009270912.1

2. (S)-2-aceto-2-hydroxybutanoate synthase;acetohydroxybutanoate synthase;pyruvate:2-oxobutanoate acetaldehydetransferase (decarboxylating), EC 2.2.1.6
   2-oxobutanoate + H+ + pyruvate => (S)-2-aceto-2-hydroxybutanoate + CO2  (system)
   Genes: WP_002606390.1 or WP_002608707.1 or WP_008816313.1

3. (R)-2,3-dihydroxy-3-methylpentanoate isomeroreductase;(R)-2,3-dihydroxy-3-methylpentanoate:NADP+ oxidoreductase (isomerizing), EC 1.1.1.86
   (S)-2-aceto-2-hydroxybutanoate + NADPH + H+ => (R)-2,3-dihydroxy-3-methylpentanoate + NADP+  (system)
   Genes: WP_002608709.1

4. 2,3-dihydroxy-3-methylvalerate hydro-lyase;(R)-2,3-dihydroxy-3-methylpentanoate dehydratase;dihydroxy-acid dehydratase, EC 4.2.1.9
   (R)-2,3-dihydroxy-3-methylpentanoate => (S)-3-methyl-2-oxopentanoate + H2O  (system)
   Genes: WP_008819365.1

Genes: WP_008819365.1, WP_002605809.1, WP_009270912.1, WP_002606390.1, WP_002608707.1, WP_008816313.1, WP_002608709.1

Subsystem: L-isoleucine biosynthesis III